One subsystem of GCA_000742135.1 (dienerlab/2026_strain_course), a genome-scale metabolic model of an organism or community that the file does not name: 14 reactions and 10 genes.

1. CTP: 2-C-Methyl-D-erythritol 4-phosphate cytidylyltransferase, EC 2.7.7.60
   CTP + 2-C-methyl-D-erythritol4-phosphate ⇌ PPi + 4--cytidine5-diphospho-2-C-methyl-D-erythritol  (cytosol)
   Genes: KN046818_1_3469

2. ATP:4-(Cytidine 5'-diphospho)-2-C-methyl-D-erythritol 2-phosphotransferase, EC 2.7.1.148
   ATP + 4--cytidine5-diphospho-2-C-methyl-D-erythritol → H+ + ADP + 2-phospho-4--cytidine5-diphospho-2-C-methyl-D-erythritol  (cytosol)
   Genes: KN046818_1_2618

3. 2-Phospho-4-(cytidine 5'-diphospho)-2-C-methyl-D-erythritol CMP-lyase (cyclizing), EC 4.6.1.12
   2-phospho-4--cytidine5-diphospho-2-C-methyl-D-erythritol → CMP + 2-C-methyl-D-erythritol2-4-cyclodiphosphate  (cytosol)
   Genes: KN046818_1_3470

4. 2C-methyl-D-erythritol 2,4 cyclodiphosphate dehydratase, EC 1.17.7.3
   H+ + NADH + 2-C-methyl-D-erythritol2-4-cyclodiphosphate → H2O + NAD + 1-Hydroxy-2-methyl-2-butenyl 4-diphosphate  (cytosol)
   Genes: KN046818_1_3712

5. isopentenyl-diphosphate:NAD(P)+ oxidoreductase, EC 1.17.7.4
   H+ + NADPH + 1-Hydroxy-2-methyl-2-butenyl 4-diphosphate → H2O + NADP + Isopentenyldiphosphate  (cytosol)
   Genes: KN046818_1_480

6. Isopentenyl-diphosphate delta3-delta2-isomerase, EC 5.3.3.2
   Isopentenyldiphosphate ⇌ DMAPP  (cytosol)
   Genes: KN046818_1_3231

7. 1-hydroxy-2-methyl-2-(E)-butenyl 4-diphosphate reductase (dmpp), EC 1.17.7.4
   H2O + NAD + DMAPP → H+ + NADH + 1-Hydroxy-2-methyl-2-butenyl 4-diphosphate  (cytosol)
   Genes: KN046818_1_480

8. dimethyallyl diphosphate:NADP+ oxidoreductase, EC 1.17.7.4
   H+ + NADPH + 1-Hydroxy-2-methyl-2-butenyl 4-diphosphate → H2O + NADP + DMAPP  (cytosol)
   Genes: KN046818_1_480

9. isopentenyl-diphosphate:NAD+ oxidoreductase, EC 1.17.7.4
   H+ + NADH + 1-Hydroxy-2-methyl-2-butenyl 4-diphosphate → H2O + NAD + Isopentenyldiphosphate  (cytosol)
   Genes: KN046818_1_480

10. (E)-4-hydroxy-3-methylbut-2-enyl-diphosphate synthase, EC 1.17.7.3
   2 H+ + 2-C-methyl-D-erythritol2-4-cyclodiphosphate + 2 Reducedferredoxin → H2O + 1-Hydroxy-2-methyl-2-butenyl 4-diphosphate + 2 Oxidizedferredoxin  (cytosol)
   Genes: KN046818_1_3712

11. 1-Deoxy-D-xylulose-5-phosphate pyruvate-lyase (carboxylating), EC 2.2.1.7
   H+ + Pyruvate + Glyceraldehyde3-phosphate → CO2 + 1-deoxy-D-xylulose5-phosphate  (cytosol)
   Genes: KN046818_1_847

12. 1-Deoxy-D-xylulose-5-phosphate isomeroreductase, EC 1.1.1.267
   NADP + 2-C-methyl-D-erythritol4-phosphate ⇌ H+ + NADPH + 1-deoxy-D-xylulose5-phosphate  (cytosol)
   Genes: KN046818_1_643

13. dTDP-4-amino-4,6-dideoxy-D-glucose acetyltransferase, EC 2.3.1.39
   Acetyl-CoA + dTDP-4-amino-4,6-dideoxy-D-galactose → H+ + CoA + dTDP-4-acetamido-4,6-dideoxy-D-galactose  (cytosol)
   Genes: KN046818_1_1559 or KN046818_1_3470 or KN046818_1_4775

14. Isopentenyl phosphate isomerase, EC 5.3.3.2
   Isopentenyl phosphate ⇌ DMAP  (cytosol)
   Genes: KN046818_1_3231

Genes: KN046818_1_3231, KN046818_1_3469, KN046818_1_2618, KN046818_1_847, KN046818_1_3470, KN046818_1_643, KN046818_1_480, KN046818_1_3712, KN046818_1_1559, KN046818_1_4775

Subsystem: methylerythritol phosphate pathway I